1120926.3 (emmamglass/ProbioticsAndWomensHealth): Retinol metabolism
Organism: Acinetobacter gerneri DSM 14967 = CIP 107464 = MTCC 9824
3 reactions and 11 genes.
The model file names no subsystems; reactions are grouped by the subsystem or pathway that their identifiers have in BiGG, VMH, KEGG or MetaCyc, so a group may be only a fragment of its pathway.
Identifiers like bcb:BCB4264_A3507 are KEGG genes, often of other species, which seem to stand in for this genome's matching genes.

reaction | equation | compartment | EC | gene rule | PMID
rxn32074_c: Retinol Dehydrogenase | Retinol + NAD <-> Retinal + NADH + H+ | cytosol | 1.1.1.1, 1.1.1.105 | bcb:BCB4264_A3507 or bpe:BP0777 or acb:A1S_2702 or hya:HY04AAS1_1631 or pca:Pcar_2506 or reh:H16_B1699 or acv:AMD27_07185 or agu:AS4_21320 or rsm:CMR15_mp10243 or reh:H16_B0517 | -
rxn33016_c: Retinol: Nadp+ Oxidoreductase | NADP + Retinol <-> NADPH + H+ + Retinal | cytosol | 1.1.1.-, 1.1.1.300 | mana:MAMMFC1_03177 | -
rxn11894_c: rxn11894 | 9-cis-Retinol + NADP <-> 9-cis-Retinal + NADPH + H+ | cytosol | 1.1.1.- | mana:MAMMFC1_03177 | -